One subsystem of AspWSBS2006 (maureencarey/paradigm), a genome-scale metabolic model of an organism or community that the file does not name: 3 reactions and 3 genes.
The model file names no subsystems; reactions are grouped by the subsystem or pathway that their identifiers have in BiGG, VMH, KEGG or MetaCyc, so a group may be only a fragment of its pathway.

1. Aspartate transaminase, EC 2.6.1.1
   2-Oxoglutarate + L-Aspartate -> L-Glutamate + Oxaloacetate  (cytosol)
   Genes: A8A55_0201-t41_1-p1
   Rhea 21825, 21824; KEGG R00355; MetaNetX MNXR96079

2. Asparagine synthase (glutamine-hydrolysing), EC 6.3.5.4
   L-Aspartate + ATP + L-Glutamine + H2O -> AMP + L-Asparagine + L-Glutamate + H+ + Diphosphate  (cytosol)
   Genes: A8A55_1168-t41_1-p1
   Rhea 12231, 12228; KEGG R00578; MetaNetX MNXR96059

3. Asparagine synthetase, EC 6.3.1.1, 6.3.5.4
   L-Aspartate + ATP + Ammonium -> AMP + L-Asparagine + H+ + Diphosphate  (cytosol)
   Genes: A8A55_1724-t41_1-p1
   Rhea 11373, 11375; KEGG R00483; MetaNetX MNXR96060

Genes: A8A55_0201-t41_1-p1, A8A55_1168-t41_1-p1, A8A55_1724-t41_1-p1

Subsystem: Alanine and Aspartate Metabolism